# Cardiolipin Biosynthesis CL(20:4(5Z,8Z,11Z,14Z)/18:0/18:0/22:5(4Z,7Z,10Z,13Z,16Z)) (SMP0238589)

Organism: Homo sapiens
Category: Metabolite Pathway / Metabolic

## Description
Cardiolipin (CL) is an important component of the inner mitochondrial membrane where it constitutes about 20% of the total lipid composition. It is essential for the optimal function of numerous enzymes that are involved in mitochondrial energy metabolism (Wikipedia). Cardiolipin biosynthesis occurs mainly in the mitochondria, but there also exists an alternative synthesis route for CDP-diacylglycerol that takes place in the endoplasmic reticulum. This second route may supplement this pathway. All membrane-localized enzymes are coloured dark green in the image. First, dihydroxyacetone phosphate (or glycerone phosphate) from glycolysis is used by the cytosolic enzyme glycerol-3-phosphate dehydrogenase [NAD(+)] to synthesize sn-glycerol 3-phosphate. Second, the mitochondrial outer membrane enzyme glycerol-3-phosphate acyltransferase esterifies an acyl-group to the sn-1 position of sn-glycerol 3-phosphate to form 1-acyl-sn-glycerol 3-phosphate (lysophosphatidic acid or LPA). Third, the enzyme 1-acyl-sn-glycerol-3-phosphate acyltransferase converts LPA into phosphatidic acid (PA or 1,2-diacyl-sn-glycerol 3-phosphate) by esterifying an acyl-group to the sn-2 position of the glycerol backbone. PA is then transferred to the inner mitochondrial membrane to continue cardiolipin synthesis. Fourth, magnesium-dependent phosphatidate cytidylyltransferase catalyzes the conversion of PA into CDP-diacylglycerol. Fifth, CDP-diacylglycerol--glycerol-3-phosphate 3-phosphatidyltransferase synthesizes phosphatidylglycerophosphate (PGP). Sixth, phosphatidylglycerophosphatase and protein-tyrosine phosphatase dephosphorylates PGP to form phosphatidylglycerol (PG). Last, cardiolipin synthase catalyzes the synthesis of cardiolipin by transferring a phosphatidyl group from a second CDP-diacylglycerol to PG. It requires a divalent metal cation cofactor.

## Reactions among these elements
1. Dihydroxyacetone phosphate + NADH => Glycerol 3-phosphate + NAD; enzyme: Glycerol-3-phosphate dehydrogenase [NAD(+)], cytoplasmic (GPD1)
2. Arachidonyl-CoA + Glycerol 3-phosphate => Coenzyme A + LysoPA(20:4(5Z,8Z,11Z,14Z)/0:0); enzyme: Glycerol-3-phosphate acyltransferase (GPAM)
3. LysoPA(20:4(5Z,8Z,11Z,14Z)/0:0) + Stearoyl-CoA => PA(20:4(5Z,8Z,11Z,14Z)/18:0) + Coenzyme A; enzyme: 1-Acyl-sn-glycerol-3-phosphate acyltransferase epsilon (AGPAT5)
4. Cytidine triphosphate + PA(20:4(5Z,8Z,11Z,14Z)/18:0) => Pyrophosphate + CDP-DG(20:4(5Z,8Z,11Z,14Z)/18:0); enzyme: Phosphatidate cytidylyltransferase 2 (CDS2)
5. CDP-DG(20:4(5Z,8Z,11Z,14Z)/18:0) + Glycerol 3-phosphate => PGP(20:4(5Z,8Z,11Z,14Z)/18:0) + Cytidine monophosphate; enzyme: CDP-diacylglycerol--glycerol-3-phosphate 3-phosphatidyltransferase, mitochondrial (PGS1)

## Proteins
Glycerol-3-phosphate dehydrogenase [NAD(+)], cytoplasmic (GPD1, P21695); 1-Acyl-sn-glycerol-3-phosphate acyltransferase epsilon (AGPAT5, Q9NUQ2); Phosphatidate cytidylyltransferase 2 (CDS2, O95674); CDP-diacylglycerol--glycerol-3-phosphate 3-phosphatidyltransferase, mitochondrial (PGS1, Q32NB8); Phosphatidylglycerophosphatase and protein-tyrosine phosphatase 1 (PTPMT1, Q8WUK0); Cardiolipin synthase (CRLS1, Q9UJA2); Glycerol-3-phosphate acyltransferase

## Genes in the diagram
GPAM

## Metabolites
Arachidonyl-CoA; CDP-DG(18:0/22:5(4Z,7Z,10Z,13Z,16Z)); CDP-DG(20:4(5Z,8Z,11Z,14Z)/18:0); Coenzyme A; Cytidine monophosphate; Cytidine triphosphate; Dihydroxyacetone phosphate; Glycerol 3-phosphate; Hydrogen Ion; LysoPA(20:4(5Z,8Z,11Z,14Z)/0:0); NAD; NADH; PA(20:4(5Z,8Z,11Z,14Z)/18:0); PG(16:0/16:0); PGP(20:4(5Z,8Z,11Z,14Z)/18:0); Phosphate; Pyrophosphate; Stearoyl-CoA; Water

## References
PMID 16678169, PMID 21173190, PMID 22409430, PMID 18238778, PMID 24549054, PMID 7772607, PMID 14702039, PMID 17974005